# Fatty acid degradation - Granulicella sp. 5B5
KEGG pathway grb00071
Organism: Granulicella sp. 5B5 (Prokaryotes > Bacteria > Acidobacteriota > Granulicella)
Derived from the reference map by orthology, which does not show that the pathway is active here.
Only part of this genome's gene assignments is listed here.
Class: Metabolism > Lipid metabolism

## Reactions
* Primary alcohol <=> Aldehyde. Primary alcohol + NAD+ <=> Aldehyde + NADH + H+ (R00623, EC 1.1.1.1). Catalysed by alcohol dehydrogenase, propanol-preferring: GOB94_10630, adhP (GOB94_15325).
* Aldehyde <=> Fatty acid. Aldehyde + NAD+ + H2O <=> Fatty acid + NADH + H+ (R00631, EC 1.2.1.3). Catalysed by aldehyde dehydrogenase (NAD+): GOB94_15550.
